Pathway: Nitrogen cycle - Cupriavidus necator H16
KEGG pathway reh01310
Organism: Cupriavidus necator H16 (Prokaryotes > Bacteria > Betaproteobacteria > Cupriavidus)
The steps and any description are KEGG's general ones. This genome's genes are matched to them by orthology.
Class: Pathway map

This map is essentially the same as map00910 Nitrogen metabolism, but an emphasis here is how chemical compounds are transformed as a biogeochemical cycle and how different microorganisms are involved in specific transformation processes represented by KEGG module M numbers. They include: nitrogen fixation of converting atmospheric nitrogen to ammonia by diazotrophs, such as Rhizobium and Klebsiella, nitrification or oxidation of ammonia to nitrite and nitrate by denitrifying bacteria, such as Nitrosospira, denitrification or reduction of nitrate ultimately to molecular nitrogen by denitrifying bacteria, such as Pseudomonas, dissimilatory nitrate reduction from nitrate to ammonia by many bacteria including Enterobacteria, and annamox or anaerobic ammonium oxidation for conversion of nitrite and ammonium ion directly to molecular nitrogen by certain Planctomycetota. In the nitrogen cycle, eukaryotes are involved only in the energy-consuming assimilatory nitrate reduction. More details of organism groups responsible for each transformation step can be viewed from Taxonomy mapping.

Dissimilatory nitrate reduction, nitrate => ammonia (module M00530, complete in this genome)
1) Nitrate => Nitrite. Nitrite + Acceptor + H2O <=> Nitrate + Reduced acceptor (R00798, EC 1.7.99.-). Catalysed by nitrate reductase / nitrite oxidoreductase, alpha subunit: narG2 (H16_B2265), narG (PHG270); nitrate reductase / nitrite oxidoreductase, beta subunit: narH2 (H16_B2266), narH (PHG271); assimilatory nitrate reductase catalytic subunit: h16_B0776 (H16_B0776); nitrate reductase gamma subunit: narI2 (H16_B2268), narI (PHG273); nitrate reductase (cytochrome): napA (PHG211); nitrate reductase (cytochrome), electron transfer subunit: napB (PHG212). Alternatively: Nitrate + Hydroquinone <=> Nitrite + Quinone + H2O (R09497, EC 1.7.5.1). Catalysed by nitrate reductase / nitrite oxidoreductase, alpha subunit: narG2, narG; nitrate reductase / nitrite oxidoreductase, beta subunit: narH2, narH; nitrate reductase gamma subunit: narI2, narI. Alternatively: 2 Ferrocytochrome + Nitrate <=> 2 Ferricytochrome + Nitrite + H2O (R03071, EC 1.9.6.1). Catalysed by nitrate reductase (cytochrome): napA.
2) Nitrite => Ammonia. Ammonia + 3 NAD+ + 2 H2O <=> Nitrite + 3 NADH + 3 H+ (R00787, EC 1.7.1.15, 1.7.1.4). Catalysed by nitrite reductase (NADH) large subunit: nasD (H16_B0779); nitrite reductase (NADH) small subunit: nasE (H16_B0778); nitrite reductase [NAD(P)H] large subunit: h16_B0777 (H16_B0777).

Denitrification, nitrate => nitrogen (module M00529, partly present)
1) Nitrate => Nitrite. Reaction R00798 (narG2, narG, narH2, narH, h16_B0776, narI2, narI, napA, napB), as in step 1 of module M00530.
  Alternative to step 1: Nitrate => Nitrite. Reaction R03071 (napA), as in step 1 of module M00530.
2) Nitrite => Nitric oxide. Nitric oxide + H2O + Ferricytochrome c <=> Nitrite + Ferrocytochrome c + H+ (R00783, EC 1.7.2.1). Catalysed by nitrite reductase (NO-forming) / hydroxylamine reductase: nirS (H16_B2277). Alternatively: Nitric oxide + H2O + Oxidized azurin <=> Nitrite + Reduced azurin + H+ (R00785, EC 1.7.2.1). Catalysed by nitrite reductase (NO-forming) / hydroxylamine reductase: nirS.
3) Nitric oxide => Nitrous oxide. 2 Nitric oxide + 2 Ferrocytochrome c + 2 H+ <=> Nitrous oxide + 2 Ferricytochrome c + H2O (R00294, EC 1.7.2.5). Catalysed by nitric oxide reductase subunit B: norB2 (H16_B2323), norB (PHG244).
4) Nitrous oxide => Nitrogen. Nitrogen + 2 Ferricytochrome c + H2O <=> Nitrous oxide + 2 Ferrocytochrome c + 2 H+ (R02804, EC 1.7.2.4). Catalysed by nitrous-oxide reductase: nosZ (PHG252).

Modules complete in this genome
  Dissimilatory nitrate reduction, nitrate => ammonia (M00530)
